Helicobacter_pylori_oki673_SEED_model (emmamglass/reconstructor), a genome-scale metabolic model of Helicobacter pylori oki673: subsystems with one or two reactions
The model file names no subsystems; reactions are grouped by the subsystem or pathway that their identifiers have in BiGG, VMH, KEGG or MetaCyc, so a group may be only a fragment of its pathway.

Pyruvate metabolism
- FAD + H+ + L-Malate <=> Oxaloacetate + FADH2 in the cytosol_0. (S)-Malate:(acceptor) oxidoreductase (EC 1.1.5.4), encoded by fig|1382925.3.peg.103.
- H2O + ATP + Pyruvate => Phosphate + AMP + Phosphoenolpyruvate + 3 H+ in the cytosol_0. ATP:pyruvate,water phosphotransferase (EC 2.7.9.2), encoded by fig|1382925.3.peg.138.

Limonene and pinene degradation
- H2O + NAD + trans-2-Methyl-5-isopropylhexa-2,5-dienal <=> NADH + 2 H+ + trans-2-Methyl-5-isopropylhexa-2,5-dienoic acid in the cytosol_0. trans-2-Methyl-5-isopropylhexa-2,5-dienal dehydrogenase (EC 1.2.1.-), encoded by fig|1382925.3.peg.1209.
- H2O + NAD + cis-2-Methyl-5-isopropylhexa-2,5-dienal <=> NADH + 2 H+ + cis-2-Methyl-5-isopropylhexa-2,5-dienoic acid in the cytosol_0. cis-2-Methyl-5-isopropylhexa-2,5-dienal dehydrogenase (EC 1.2.1.-), encoded by fig|1382925.3.peg.1209.

S-adenosyl-L-methionine cycle I
- S-Ribosylhomocysteine => Homocysteine + 4-5-dihydroxy-2-3-pentanedione in the cytosol_0. S ribosylhomocysteine lyase (EC 4.4.1.21), encoded by fig|1382925.3.peg.124.

Phenylalanine metabolism
- H2O + H+ + 2-Phenylacetamide <=> NH3 + PACT in the cytosol_0. 2-phenylacetamide amidohydrolase (EC 3.5.1.4), encoded by fig|1382925.3.peg.323.

(aminomethyl)phosphonate degradation
- H2O + PPi => 2 Phosphate + H+ in the cytosol_0. diphosphate phosphohydrolase (EC 3.6.1.1), encoded by fig|1382925.3.peg.646.

Phosphonate and phosphinate metabolism
- CTP + Ciliatine <=> PPi + H+ + CMPciliatine in the cytosol_0. CTP:ethanolamine-phosphate cytidylyltransferase (EC 2.7.7.14), encoded by fig|1382925.3.peg.1364.

Carbon fixation pathways in prokaryotes
- (3S)-Citryl-CoA <=> Acetyl-CoA + Oxaloacetate + H+ in the cytosol_0. 3S citryl CoA oxaloacetate lyase acetyl CoA forming (EC 4.1.3.34), encoded by fig|1382925.3.peg.322.
- Fumarate + FADH2 => FAD + Succinate + H+ in the cytosol_0. Succinate:(acceptor) oxidoreductase (EC 1.3.99.1), encoded by fig|1382925.3.peg.215.

Fatty Acid Degradation
- 2 Acetyl-CoA <=> CoA + Acetoacetyl-CoA in the cytosol_0. Acetyl-CoA:acetyl-CoA C-acetyltransferase (EC 2.3.1.9), encoded by fig|1382925.3.peg.714 or fig|1382925.3.peg.714.
- NAD + 1-Alcohol <=> NADH + H+ + RCHO in the cytosol_0. primary_alcohol:NAD+ oxidoreductase (EC 1.1.1.1, 1.1.1.71), encoded by fig|1382925.3.peg.1116.

Methane metabolism
- H2O + D-fructose-1,6-bisphosphate => Phosphate + D-fructose-6-phosphate in the cytosol_0. D-Fructose-1,6-bisphosphate 1-phosphohydrolase (EC 3.1.3.11), encoded by fig|1382925.3.peg.1575.
- D-fructose-1,6-bisphosphate <=> Glycerone-phosphate + Glyceraldehyde3-phosphate in the cytosol_0. D fructose 1 6 bisphosphate D glyceraldehyde 3 phosphate lyase glycerone phosphate forming (EC 4.1.2.13), encoded by fig|1382925.3.peg.198.

Cyanoamino acid metabolism
- L-Glutamate + L-3-Cyanoalanine <=> H2O + gamma-Glutamyl-beta-cyanoalanine in the cytosol_0. (5-Glutamyl)-peptide:amino-acid 5-glutamyltransferase (EC 2.3.2.2), encoded by fig|1382925.3.peg.1131.
- (Z)-Phenylacetaldehyde oxime <=> H2O + Benzyl cyanide in the cytosol_0. (Z)-phenylacetaldehyde-oxime hydro-lyase (EC 4.99.1.7), encoded by fig|1382925.3.peg.974.

Sphingolipid metabolism
- H2O + Sphingomyelin <=> H+ + Ceramide + Phosphocholine in the cytosol_0. Sphingomyelin cholinephosphohydrolase (EC 3.1.4.12), encoded by fig|1382925.3.peg.123 or fig|1382925.3.peg.1256.

Clavulanic acid biosynthesis
- L-Arginine + Glyceraldehyde3-phosphate <=> Phosphate + H+ + L-N2-(2-Carboxyethyl)arginine in the cytosol_0. rxn03762 (EC 2.5.1.66), encoded by fig|1382925.3.peg.674.

Carbon fixation in photosynthetic organisms
- Sedoheptulose 1,7-bisphosphate <=> Glycerone-phosphate + D-Erythrose4-phosphate in the cytosol_0. Sedoheptulose 1,7-bisphosphate D-glyceraldehyde-3-phosphate-lyase (EC 4.1.2.-, 4.1.2.13), encoded by fig|1382925.3.peg.198.
- D-fructose-6-phosphate + Glyceraldehyde3-phosphate <=> D-Xylulose5-phosphate + D-Erythrose4-phosphate in the cytosol_0. D Fructose 6 phosphate D glyceraldehyde 3 phosphate glycolaldehyde transferase (EC 2.2.1.1), encoded by fig|1382925.3.peg.382.

Aminobenzoate degradation
- H2O + Benzamide => NH3 + Benzoate in the cytosol_0. Acylamide aminohydrolase (EC 3.5.1.4), encoded by fig|1382925.3.peg.323.
- H+ + 4-Hydroxybenzoate <=> CO2 + Phenol in the cytosol_0. 4 hydroxybenzoate carboxy lyase phenol forming (EC 4.1.1.61), encoded by fig|1382925.3.peg.1388.

1,3-propanediol biosynthesis (engineered)
- D-Glucose [extracellular_0] + H+ [extracellular_0] <=> D-Glucose [cytosol_0] + H+ [cytosol_0]. D-glucose transport in via proton symport, encoded by fig|1382925.3.peg.1193.

Ether lipid metabolism
- CMP + 2 H+ + Plasmenylethanolamine <=> CDPethanolamine + 1-Alkenyl-2-acylglycerol in the cytosol_0. rxn07261 (EC 2.7.8.1), encoded by fig|1382925.3.peg.545.
- CDPethanolamine + 1-Alkyl-2-acylglycerol <=> CMP + 2 H+ + 1-Alkyl-2-acylglycerophosphoethanolamine in the cytosol_0. CDPethanolamine 1 alkyl 2 acylglycerol ethanolaminephosphotransferase (EC 2.7.8.1), encoded by fig|1382925.3.peg.545.

Indole alkaloid biosynthesis
- S-Adenosyl-L-methionine + 16-Methoxy-2,3-dihydro-3-hydroxytabersonine <=> S-Adenosyl-homocysteine + H+ + Deacetoxyvindoline in the cytosol_0. S Adenosyl L methionine 16 methoxy 2 3 dihydro 3 hydroxytabersonine N methyltransferase (EC 2.1.1.99), encoded by fig|1382925.3.peg.413.

superoxide radicals degradation
- 2 H+ + 2 O2- => O2 + H2O2 in the cytosol_0. Superoxide:superoxide oxidoreductase (EC 1.15.1.1), encoded by fig|1382925.3.peg.1079.

superpathway of chorismate metabolism
- H2O + GTP => Formate + H+ + 7,8-Dihydroneopterin 3'-triphosphate in the cytosol_0. GTP 7,8-8,9-dihydrolase (EC 3.5.4.16), encoded by fig|1382925.3.peg.961.
- 1-4-Dihydroxy-2-naphthoate + Farnesylfarnesylgeraniol => PPi + 2-Demethylmenaquinol 8 + CO2 in the cytosol_0. 1,4-dihydroxy-2-naphthoate octaprenyltransferase (EC 2.5.1.74), encoded by unknown gene.

TCA cycle VII (acetate-producers)
- L-Malate + Ubiquinone-8 => Oxaloacetate + Ubiquinol-8 in the cytosol_0. FAD dependent malate dehydrogenase (EC 1.1.5.4, 1.1.99.16), encoded by fig|1382925.3.peg.103.

Polycyclic aromatic hydrocarbon degradation
- H2O + NAD + 1-Hydroxy-2-naphthaldehyde <=> NADH + 2 H+ + 1-Hydroxy-2-naphthoate in the cytosol_0. rxn03921 (EC 1.2.1.-), encoded by fig|1382925.3.peg.1209.
- H2O + NAD + o-Formylbenzoic acid <=> NADH + 2 H+ + Phthalate in the cytosol_0. 2 formylbenzoate NAD plus oxidoreductase (EC 1.2.1.78), encoded by fig|1382925.3.peg.1209.

Chloroalkane and chloroalkene degradation
- NAD + trans-3-Chloro-2-propene-1-ol <=> NADH + H+ + 3-Chloroallyl aldehyde in the cytosol_0. trans-3-Chloro-2-propene-1-ol:NAD+ oxidoreductase (EC 1.1.1.1), encoded by fig|1382925.3.peg.1116.
- NAD + cis-3-Chloro-2-propene-1-ol <=> NADH + H+ + cis-3-Chloroallyl aldehyde in the cytosol_0. cis-3-Chloro-2-propene-1-ol:NAD+ oxidoreductase (EC 1.1.1.1), encoded by fig|1382925.3.peg.1116.

Galactose metabolism
- UDP-glucose <=> UDP-galactose in the cytosol_0. UDPglucose 4-epimerase (EC 5.1.3.2), encoded by fig|1382925.3.peg.1108.
- 2-Dehydro-3-deoxy-D-galactonate 6-phosphate <=> Pyruvate + Glyceraldehyde3-phosphate in the cytosol_0. 2 dehydro 3 deoxy D galactonate 6 phosphate D glyceraldehyde 3 phosphate lyase pyruvate forming (EC 4.1.2.21, 4.1.2.55), encoded by fig|1382925.3.peg.1532 or fig|1382925.3.peg.846.

Flavone and flavonol biosynthesis
- S-Adenosyl-L-methionine + Apigenin <=> S-Adenosyl-homocysteine + H+ + Acacetin in the cytosol_0. S Adenosyl L methionine 5 7 4 trihydroxyflavone 4 O methyltransferase (EC 2.1.1.75), encoded by fig|1382925.3.peg.1054.

Butanoate metabolism
- ACTN <=> (S)-Acetoin in the cytosol_0. Acetoin racemase (EC 5.1.2.4), encoded by fig|1382925.3.peg.1574.

rubber biosynthesis
- Isopentenyldiphosphate + Farnesyldiphosphate => PPi + H+ + trans,trans,cis-Geranylgeranyl diphosphate in the cytosol_0. Farnesyl diphosphate Isopentenyl diphosphate farnesyl cistransferase (EC 2.5.1.-), encoded by fig|1382925.3.peg.1238.

Nitrogen metabolism
- H2O + NADP + Nitrite <=> NADPH + H+ + Nitrate in the cytosol_0. nitrite NADP plus oxidoreductase (EC 1.7.1.2, 1.7.1.3), encoded by fig|1382925.3.peg.895.
- 6 Reducedferredoxin + 8 H+ + Nitrite => 6 Oxidizedferredoxin + NH3 + 2 H2O in the cytosol_0. Ammonia:ferredoxin oxidoreductase (EC 1.7.7.1), encoded by unknown gene.

Lipid A-core biosynthesis (E. coli K-12)
- 3 H+ + kdo2-lipid a + ADP-L-glycero-D-manno-heptose => heptosyl-kdo2-lipidA + ADP in the cytosol_0. heptosyltransferase I (LPS core synthesis) (EC 2.4.-.-), encoded by unknown gene.
- ADP-L-glycero-D-manno-heptose + heptosyl-kdo2-lipidA <=> ADP + heptosyl-heptosyl-kdo2-lipidA in the cytosol_0. heptosyltransferase II (LPS core synthesis) (EC 2.-.-.-), encoded by fig|1382925.3.peg.1211 or fig|1382925.3.peg.1307.

sophoraflavanone G biosynthesis
- DMAPP + Leachianone G <=> PPi + H+ + Sophoraflavanone G in the cytosol_0. dimethylallyl-diphosphate:leachianone-G 2''-dimethylallyltransferase (EC 2.5.1.71), encoded by fig|1382925.3.peg.1426.

Inositol phosphate metabolism
- H2O + Phytate <=> Phosphate + H+ + Inositol 1,2,3,5,6-pentakisphosphate in the cytosol_0. myo inositol hexakisphosphate 4 phosphohydrolase (EC 3.1.3.26, 3.1.3.62), encoded by fig|1382925.3.peg.678.
- ATP + Ins(1,4,5)P3 <=> ADP + Inositol 1,3,4,5-tetrakisphosphate in the cytosol_0. ATP:1D-myo-inositol-1,4,5-trisphosphate 3-phosphotransferase (EC 2.7.1.127), encoded by fig|1382925.3.peg.356.

superpathway of phospholipid biosynthesis II (plants)
- CTP + N-Methylethanolamine phosphate <=> PPi + CDP-N-methylethanolamine in the cytosol_0. CTP:N-methylethanolamine-phosphate cytidylyltransferase (EC 2.7.7.57), encoded by fig|1382925.3.peg.452.

ATP biosynthesis
- ADP [cytosol_0] + Phosphate [cytosol_0] + 4 H+ [extracellular_0] <=> H2O [cytosol_0] + ATP [cytosol_0] + 3 H+ [cytosol_0]. F1 ATPase (EC 3.6.3.14, 7.1.2.2), encoded by fig|1382925.3.peg.1144 and fig|1382925.3.peg.1147 and unknown genes and fig|1382925.3.peg.1145 and fig|1382925.3.peg.1146 and unknown gene and fig|1382925.3.peg.1148.

D-Alanine metabolism
- L-Alanine <=> D-Alanine in the cytosol_0. alanine racemase (EC 5.1.1.1), encoded by fig|1382925.3.peg.974.
- ATP + 2 D-Alanine => Phosphate + ADP + H+ + Ala-Ala in the cytosol_0. D-AlanineD-Alanine ligase (ADP-forming) (EC 6.3.2.4), encoded by unknown gene.

Synthesis and degradation of ketone bodies
- Succinyl-CoA + Acetoacetate <=> Succinate + Acetoacetyl-CoA in the cytosol_0. succinyl CoA acetoacetate CoA transferase (EC 2.8.3.5), encoded by fig|1382925.3.peg.716 or fig|1382925.3.peg.715.

aerobic respiration I (cytochrome c)
- Succinate + Ubiquinone-8 <=> Fumarate + Ubiquinol-8 in the cytosol_0. fumarate reductase complex ie FRD involved in anaerobic respiration repressed in aerobic respiration (EC 1.3.5.1, 1.3.99.1), encoded by unknown genes and fig|1382925.3.peg.215 and unknown genes.

Metabolism of xenobiotics by cytochrome P450
- NADH + H+ + Chloral hydrate <=> H2O + NAD + Trichloroethanol in the cytosol_0. Trichloroethanol:NAD+ oxidoreductase (EC 1.1.1.1), encoded by fig|1382925.3.peg.1116.

Ascorbate and aldarate metabolism
- Phosphate + H+ + GDP-L-galactose <=> GDP + L-Galactose 1-phosphate in the cytosol_0. rxn07493 (EC 2.7.7.-, 2.7.7.69), encoded by fig|1382925.3.peg.666.
- 2-Dehydro-3-deoxy-L-pentonate => H2O + 2,5-Dioxopentanoate in the cytosol_0. 2-Dehydro-3-deoxy-L-arabinonate hydro-lyase (EC 4.2.1.141, 4.2.1.43), encoded by fig|1382925.3.peg.1584.

Glycosphingolipid biosynthesis - ganglio series
- CMP-N-acetylneuraminate + GM3 <=> CMP + H+ + GD3 in the cytosol_0. CMP N acetylneuraminate alpha N acetylneuraminyl 2 3 beta D galactoside alpha 2 8 N acetylneuraminyltransferase (EC 2.4.99.8), encoded by fig|1382925.3.peg.962.

Zeatin biosynthesis
- ATP + DMAPP <=> PPi + H+ + Isopentenyl-ATP in the cytosol_0. 2-Isopentenyl-diphosphate:ATP delta2-isopentenyltransferase (EC 2.5.1.-, 2.5.1.112), encoded by fig|1382925.3.peg.1249.
- ADP + DMAPP <=> PPi + H+ + Isopentenyl-ADP in the cytosol_0. 2-Isopentenyl-diphosphate:ADP delta2-isopentenyltransferase (EC 2.5.1.-, 2.5.1.112), encoded by fig|1382925.3.peg.1249.

L-lysine biosynthesis V
- NADPH + H+ + N2-Acetyl-L-aminoadipyl-delta-phosphate => NADP + Phosphate + N2-Acetyl-L-aminoadipate semialdehyde in the cytosol_0. rxn04658 (EC 1.2.1.-), encoded by fig|1382925.3.peg.1209.

Sesquiterpenoid and triterpenoid biosynthesis
- Farnesyldiphosphate <=> PPi + H+ + alpha-Farnesene in the cytosol_0. 2E 6E farnesyl diphosphate lyase 3E 6E alpha farnesene forming (EC 4.2.3.46), encoded by fig|1382925.3.peg.689.

Glycerolipid metabolism
- NAD + Glycerol <=> NADH + H+ + D-Glyceraldehyde in the cytosol_0. Glycerol:NAD+ oxidoreductase (EC 1.1.1.-, 1.1.1.1, 1.1.1.21), encoded by fig|1382925.3.peg.1116.

Atrazine degradation
- H2O + Biuret <=> NH3 + Allophanate in the cytosol_0. biuret amidohydrolase (EC 3.5.1.84), encoded by fig|1382925.3.peg.827.

Starch and sucrose metabolism
- GTP + Glucose-1-phosphate <=> PPi + GDP-glucose in the cytosol_0. GTP:alpha-D-glucose-1-phosphate guanylyltransferase (EC 2.7.7.34), encoded by fig|1382925.3.peg.255.

Styrene degradation
- H2O + Acrylamide => NH3 + Acrylate in the cytosol_0. AMID5 (EC 3.5.1.4), encoded by fig|1382925.3.peg.323.

Drug metabolism - other enzymes
- H2O + H+ + 5'-Deoxy-5-fluorocytidine <=> NH3 + Doxifluridine in the cytosol_0. 5'-deoxy-5-fluorocytidine aminohydrolase (EC 3.5.4.5), encoded by fig|1382925.3.peg.600.

Tyrosine metabolism
- NAD + 3,4-Dihydroxyphenylethyleneglycol <=> NADH + H+ + 3,4-Dihydroxymandelaldehyde in the cytosol_0. 3,4-Dihydroxyphenylethyleneglycol:NAD+ oxidoreductase (EC 1.1.1.1), encoded by fig|1382925.3.peg.1116.

L-cysteine degradation III
- HCN + Mercaptopyruvate <=> Pyruvate + H+ + Thiocyanate in the cytosol_0. 3-mercaptopyruvate:cyanide sulfurtransferase (EC 2.8.1.2), encoded by fig|1382925.3.peg.1415.

pentose phosphate pathway (oxidative branch) I
- NADP + D-glucose-6-phosphate <=> NADPH + H+ + 6-phospho-D-glucono-1-5-lactone in the cytosol_0. D glucose 6 phosphate NADP plus 1 oxidoreductase (EC 1.1.1.363, 1.1.1.49), encoded by fig|1382925.3.peg.1113.

Steroid biosynthesis
- Lanosterol => Squalene 2,3-oxide in the cytosol_0. (S)-2,3-Epoxysqualene mutase (cyclizing, lanosterol-forming) (EC 5.4.99.7), encoded by unknown gene.
- Squalene 2,3-oxide + H2O + NADP => Supraene + H+ + NADPH + O2 in the cytosol_0. squalene NADPH oxygen oxidoreductase 2 3 epoxidizing (EC 1.14.13.132, 1.14.99.7), encoded by unknown gene.

superpathway of ergosterol biosynthesis I
- Supraene + H+ + 2 PPi + NADP => 2 Farnesyldiphosphate + NADPH in the cytosol_0. Squalene synthase (EC 2.5.1.21), encoded by unknown gene.

long-chain fatty acid activation
- Myristic acid + CoA + ATP => AMP + PPi + H+ + Myristoyl-CoA in the cytosol_0. acyl coenzyme A ligase (EC 6.2.1.3), encoded by unknown gene.

superpathway of (Kdo)2-lipid A biosynthesis
- D-Ribulose5-phosphate => D-Arabinose5-phosphate in the cytosol_0. D arabinose 5 phosphate aldose ketose isomerase (EC 5.3.1.13), encoded by unknown gene.

L-isoleucine degradation I
- NAD + 3MOP + CoA => 2-Methylbutyryl-CoA + CO2 + NADH in the cytosol_0. S 3 methyl 2 oxopentanoate NAD plus 2 oxidoreductase CoA methylbutanoylating (EC 1.2.1.-, 1.2.1.25), encoded by unknown gene.

L-leucine degradation I
- CoA + 4MOP + NAD => NADH + CO2 + Isovaleryl-CoA in the cytosol_0. 4 methyl 2 oxopentanoate NAD plus oxidoreductase CoA mehtylpropanoylating (EC 1.2.1.25), encoded by unknown gene.